LPL_RA8 (Devlin-Moyer/macaw): gluconeogenesis I
Organism: Lactiplantibacillus plantarum WCFS1
8 reactions and 10 genes.

- ATP + 3-phospho-D-glycerate <=> ADP + 3-phospho-D-glyceroyl-phosphate in the system. phosphoglycerate kinase;3-phosphoglycerate kinase (EC 2.7.2.3), encoded by lp_0790.
- D-glyceraldehyde 3-phosphate + NAD+ + phosphate <=> 3-phospho-D-glyceroyl-phosphate + NADH + H+ in the system. glyceraldehyde-3-phosphate dehydrogenase;glyceraldehyde 3-phosphate dehydrogenase;NAD+-dependent glyceraldehyde-3-phosphate dehydrogenase;NAD-dependent glyceraldehyde-3-phosphate dehydrogenase (EC 1.2.1.12), encoded by lp_0789.
- (S)-malate + NADP+ => CO2 + NADPH + pyruvate in the system. malate dehydrogenase (oxaloacetate-decarboxylating) (NADP+) (EC 1.1.1.40), encoded by lp_1105.
- ATP + pyruvate + H2O => AMP + phosphoenolpyruvate + 2 H+ + phosphate in the system. pyruvate, water dikinase;phosphoenolpyruvate synthetase (EC 2.7.9.2), encoded by lp_1274 or lp_1912.
- 2-phospho-D-glycerate <=> phosphoenolpyruvate + H2O in the system. enolase;phosphoglycerate enolase;phosphopyruvate hydratase (EC 4.2.1.11), encoded by lp_0792 or lp_1920.
- fructose 1,6-bisphosphate <=> glycerone phosphate + D-glyceraldehyde 3-phosphate in the system. D-fructose-1,6-bisphosphate D-glyceraldehyde-3-phosphate-lyase (glycerone-phosphate-forming);fructose-bisphosphate aldolase;fructose bisphosphate aldolase;fructose-1,6-bisphosphate aldolase;fructose-1,6-biphosphate aldolase;fructose-1,6-phosphate aldolase (EC 4.1.2.13), encoded by lp_0330.
- D-glyceraldehyde 3-phosphate <=> glycerone phosphate in the system. triosephosphate isomerase;triose-phosphate isomerase;D-glyceraldehyde-3-phosphate aldose-ketose-isomerase;triose phosphate isomerase (EC 5.3.1.1), encoded by lp_0791.
- D-glucose-6-phosphate <=> beta-D-fructofuranose 6-phosphate in the system. phosphoglucose isomerase;glucose-6-phosphate isomerase;Glucose-6-phosphate isomerase;glucose 6-phosphate isomerase;phosphohexose isomerase (EC 5.3.1.9), encoded by lp_2502.